AGORA2 Escherichia coli MP021552 12: Thiamine metabolism
Organism: Escherichia coli MP021552 12
15 reactions and 23 genes.

1. 4-amino-5-hydroxymethyl-2-methylpyrimidine synthetase (AHMMPS)
   5-amino-1-(5-phospho-D-ribosyl)imidazole + Water -> 4-Amino-5-hydroxymethyl-2-methylpyrimidine + glycolaldehyde + 0.5 O2 + hydrogenphosphate  (cytosol)
   Genes: ECMP02155212_RS04725

2. hydroxymethylpyrimidine kinase (ATP) (HMPK1), EC 2.7.1.49
   4-Amino-5-hydroxymethyl-2-methylpyrimidine + ATP -> 4-Amino-2-methyl-5-phosphomethylpyrimidine + ADP + proton  (cytosol)
   Genes: ECMP02155212_RS14195

3. phosphomethylpyrimidine kinase (PMPK), EC 2.7.4.7
   4-Amino-2-methyl-5-phosphomethylpyrimidine + ATP -> 2-Methyl-4-amino-5-hydroxymethylpyrimidine diphosphate + ADP  (cytosol)
   Genes: 1116135.3.2462_18.peg

4. thiamine-phosphate diphosphorylase (TMPPP), EC 2.5.1.3
   2-Methyl-4-amino-5-hydroxymethylpyrimidine diphosphate + 4-Methyl-5-(2-phosphoethyl)-thiazole + proton -> Diphosphate + Thiamin monophosphate  (cytosol)
   Genes: ECMP02155212_RS04730

5. Thiamin Phosphatase (THMP), EC 3.1.3.1, 3.1.3.100, 3.1.3.2
   Water + Thiamin monophosphate -> hydrogenphosphate + Thiamin  (cytosol)
   Genes: WP_001299673.1

6. thiamine kinase (TMK), EC 2.7.1.89
   ATP + Thiamin -> ADP + proton + Thiamin monophosphate  (cytosol)
   Genes: WP_001680931.1 or ECMP02155212_RS19095

7. thiamine-phosphate kinase (TMPK), EC 2.7.4.16
   ATP + Thiamin monophosphate -> ADP + Thiamine diphosphate  (cytosol)
   Genes: WP_000742089.1 or ECMP02155212_RS23025

8. Thiamine-phosphate diphosphorylase (TMPPP_1)
   2-Methyl-4-amino-5-hydroxymethylpyrimidine diphosphate + 4-Methyl-5-[2-(phosphonooxy)ethyl]-1,3-thiazole-2-carboxylate + 2 proton <-> Carbon dioxide + Diphosphate + Thiamin monophosphate  (cytosol)
   Genes: 1116135.3.4505_5.peg

9. thiaminase (TMN), EC 3.5.99.2
   Water + Thiamin -> 4-Amino-5-hydroxymethyl-2-methylpyrimidine + 4-Methyl-5-(2-hydroxyethyl)-thiazole + proton  (cytosol)
   Genes: WP_001237072.1 or WP_000766900.1 or ECMP02155212_RS21900

10. hydroxyethylthiazole kinase (HETZK), EC 2.7.1.50
   4-Methyl-5-(2-hydroxyethyl)-thiazole + ATP -> 4-Methyl-5-(2-phosphoethyl)-thiazole + ADP + proton  (cytosol)
   Genes: WP_001195605.1 or ECMP02155212_RS14190

11. 4-amino-2-methyl-5-phosphomethylpyrimidine synthetase (AMPMS2)
   5-amino-1-(5-phospho-D-ribosyl)imidazole + Water + Nicotinamide adenine dinucleotide -> 4-Amino-2-methyl-5-phosphomethylpyrimidine + 2 Formate + 3 proton + Nicotinamide adenine dinucleotide - reduced  (cytosol)

12. 4-amino-2-methyl-5-phosphomethylpyrimidine synthetase (AMPMS3)
   5-amino-1-(5-phospho-D-ribosyl)imidazole + S-Adenosyl-L-methionine -> 4-Amino-2-methyl-5-phosphomethylpyrimidine + carbon monoxide + 5-Deoxyadenosine + Formate + 2 proton + L-methionine  (cytosol)
   Genes: 1116135.3.4506_16.peg

13. tRNA uracil 4-sulfurtransferase (THII)
   Adenylyl-[ThiS protein] + S-sulfanylcysteine-[IscS protein] + Nicotinamide adenine dinucleotide phosphate - reduced <-> AMP + HS-[IscS protein] + Nicotinamide adenine dinucleotide phosphate + Thiocarboxy-[ThiS protein]  (cytosol)
   Genes: 1116135.3.534_21.peg

14. Thiazole synthase (DXYTST)
   1-deoxy-D-xylulose 5-phosphate + Iminoglycine + Thiocarboxy-[ThiS protein] <-> 2-[(2R,5Z)-2-Carboxy-4-methylthiazol-5(2H)-ylidene]ethyl phosphate + 2 Water + proton + [ThiS protein]  (cytosol)
   Genes: 1116135.3.4502.peg

15. thiazole phosphate synthesis (THZPSN)
   ATP + L-cysteine + 1-deoxy-D-xylulose 5-phosphate + L-tyrosine -> 4-Hydroxy-benzyl alcohol + 4-Methyl-5-(2-phosphoethyl)-thiazole + L-alanine + AMP + Carbon dioxide + Water + proton + Diphosphate  (cytosol)
   Genes: ECMP02155212_RS04745 and ECMP02155212_RS04735 and unknown gene and (WP_001166230.1 or ECMP02155212_RS04740) and WP_000144575.1 and unknown gene

Genes: ECMP02155212_RS04725, 1116135.3.4506_16.peg, 1116135.3.4502.peg, WP_001195605.1, ECMP02155212_RS14190, ECMP02155212_RS14195, 1116135.3.2462_18.peg, 1116135.3.534_21.peg, WP_001299673.1, ECMP02155212_RS04745, ECMP02155212_RS04735, WP_001166230.1, ECMP02155212_RS04740, WP_000144575.1, WP_001680931.1, ECMP02155212_RS19095, WP_001237072.1, WP_000766900.1, ECMP02155212_RS21900, WP_000742089.1, ECMP02155212_RS23025, ECMP02155212_RS04730, 1116135.3.4505_5.peg